Transport in an organism or community that the file does not name (part 5 of 35)
Subsystem of ME_matrix_GlcAer_WT (opencobra/cobratoolbox), a genome-scale metabolic model of an organism or community that the file does not name. It holds 11948 reactions.
The model file names no subsystems; reactions are grouped by the subsystem or pathway that their identifiers have in BiGG, VMH, KEGG or MetaCyc, so a group may be only a fragment of its pathway.

1600. b0945_maturation2
   b0945_def_cplx + H2O -> Def_mono_inact + b0945 [mitochondrion] + for

1601. b0945_fold_spon
   b0945 [mitochondrion] -> PyrD_mono

1602. b0954_maturation1
   Def_mono + b0954 [aa] <-> b0954_def_cplx

1603. b0954_maturation2
   b0954_def_cplx + H2O -> Def_mono_inact + b0954 [mitochondrion] + for

1604. b0954_fold_GroEL/ES_1
   GroEL.(7)ADP.cisGroES + 7 ATP C10H12N5O13P3 + b0954 [mitochondrion] + transGroES_hepta -> 7 ADP C10H12N5O10P2 + b0954_m_GroEL.(7)ATP.transGroES + cisGroES_hepta

1605. b0954_fold_KJE_1
   DnaJ_dim + DnaK_mono.ATP + b0954 [mitochondrion] <-> b0954_m_DnaKJ_complex

1606. b0954_fold_spon
   b0954 [mitochondrion] -> FabA_mono

1607. b0957_fold_GroEL/ES_1
   GroEL.(7)ADP.cisGroES + 7 ATP C10H12N5O13P3 + b0957 [mitochondrion] + transGroES_hepta -> 7 ADP C10H12N5O10P2 + b0957_m_GroEL.(7)ATP.transGroES + cisGroES_hepta

1608. b0957_fold_KJE_1
   DnaJ_dim + DnaK_mono.ATP + b0957 [mitochondrion] <-> b0957_m_DnaKJ_complex

1609. b0957_fold_spon
   b0957 [mitochondrion] -> OmpA_mono

1610. b0957_maturation1
   Def_mono + Map_mono + b0957 [aa] <-> b0957_def_map_cplx

1611. b0963_maturation1
   Def_mono + b0963 [aa] <-> b0963_def_cplx

1612. b0963_maturation2
   b0963_def_cplx + H2O -> Def_mono_inact + b0963 [mitochondrion] + for

1613. b0963_fold_spon
   b0963 [mitochondrion] -> MgsA_mono

1614. b0969_maturation1
   Def_mono + Map_mono + b0969 [aa] <-> b0969_def_map_cplx

1615. b0969_maturation2
   b0969_def_map_cplx + 2 H2O -> Def_mono_inact + Map_mono_inact + b0969 [mitochondrion] + for + met-L

1616. b0969_fold_spon
   b0969 [mitochondrion] -> YccK_mono

1617. b0972_fold_spon
   b0972 [mitochondrion] -> HyaA_mono

1618. b0972_maturation1
   Def_mono + Map_mono + b0972 [aa] <-> b0972_def_map_cplx

1619. b0973_maturation1
   Def_mono + b0973 [aa] <-> b0973_def_cplx

1620. b0973_maturation2
   b0973_def_cplx + H2O -> Def_mono_inact + b0973 [mitochondrion] + for

1621. b0973_fold_spon
   b0973 [mitochondrion] -> HyaB_mono

1622. b0974_maturation1
   Def_mono + Map_mono + b0974 [aa] <-> b0974_def_map_cplx

1623. b0974_maturation2
   b0974_def_map_cplx + 2 H2O -> Def_mono_inact + Map_mono_inact + b0974 [mitochondrion] + for + met-L

1624. b0974_fold_spon
   b0974 [mitochondrion] -> HyaC_mono

1625. b0975_maturation1
   Def_mono + Map_mono + b0975 [aa] <-> b0975_def_map_cplx

1626. b0975_maturation2
   b0975_def_map_cplx + 2 H2O -> Def_mono_inact + Map_mono_inact + b0975 [mitochondrion] + for + met-L

1627. b0975_fold_spon
   b0975 [mitochondrion] -> HyaD_mono

1628. b0976_maturation1
   Def_mono + Map_mono + b0976 [aa] <-> b0976_def_map_cplx

1629. b0976_maturation2
   b0976_def_map_cplx + 2 H2O -> Def_mono_inact + Map_mono_inact + b0976 [mitochondrion] + for + met-L

1630. b0976_fold_spon
   b0976 [mitochondrion] -> HyaE_mono

1631. b0977_maturation1
   Def_mono + Map_mono + b0977 [aa] <-> b0977_def_map_cplx

1632. b0977_maturation2
   b0977_def_map_cplx + 2 H2O -> Def_mono_inact + Map_mono_inact + b0977 [mitochondrion] + for + met-L

1633. b0977_fold_spon
   b0977 [mitochondrion] -> HyaF_mono

1634. b0978_maturation1
   Def_mono + Map_mono + b0978 [aa] <-> b0978_def_map_cplx

1635. b0978_maturation2
   b0978_def_map_cplx + 2 H2O -> Def_mono_inact + Map_mono_inact + b0978 [mitochondrion] + for + met-L

1636. b0978_fold_spon
   b0978 [mitochondrion] -> AppC_mono

1637. b0979_maturation1
   Def_mono + Map_mono + b0979 [aa] <-> b0979_def_map_cplx

1638. b0979_maturation2
   b0979_def_map_cplx + 2 H2O -> Def_mono_inact + Map_mono_inact + b0979 [mitochondrion] + for + met-L

1639. b0979_fold_spon
   b0979 [mitochondrion] -> AppB_mono

1640. b0980_fold_spon
   b0980 [mitochondrion] -> AppA_mono

1641. AppA_export[p]
   AppA_mono -> AppA_mono [compartment p]

1642. NTP3pp_AppA[p]_A
   GTP C10H12N5O14P3 [compartment p] + H2O [compartment p] + AppA_mono [compartment p] -> AppA_gtp[p]_cplx

1643. PHYTSpp_AppA[p]_A
   6 H2O [compartment p] + minohp [compartment p] + AppA_mono [compartment p] -> AppA_minohp[p]_cplx

1644. DM_AppA_mono[p]
   AppA_mono [compartment p] + DM_AppA_mono[p]_ProtM_min_slack + 100000 DM_AppA_mono[p]_ProtM_max_slack ->

1645. b0980_maturation1
   Def_mono + Map_mono + b0980 [aa] <-> b0980_def_map_cplx

1646. b0996_maturation1
   Def_mono + Map_mono + b0996 [aa] <-> b0996_def_map_cplx

1647. b0996_maturation2
   b0996_def_map_cplx + 2 H2O -> Def_mono_inact + Map_mono_inact + b0996 [mitochondrion] + for + met-L

1648. b0996_fold_spon
   b0996 [mitochondrion] -> TorC_mono

1649. b0997_fold_spon
   b0997 [mitochondrion] -> TorA_mono

1650. b0997_maturation1
   Def_mono + Map_mono + b0997 [aa] <-> b0997_def_map_cplx

1651. b0998_maturation1
   Def_mono + Map_mono + b0998 [aa] <-> b0998_def_map_cplx

1652. b0998_maturation2
   b0998_def_map_cplx + 2 H2O -> Def_mono_inact + Map_mono_inact + b0998 [mitochondrion] + for + met-L

1653. b0998_fold_spon
   b0998 [mitochondrion] -> TorD_mono

1654. b1002_fold_spon
   b1002 [mitochondrion] -> Agp_mono

1655. Agp_export[p]
   Agp_mono -> Agp_mono [compartment p]

1656. G1PPpp_Agp[p]_A
   g1p [compartment p] + H2O [compartment p] + Agp_mono [compartment p] -> Agp_g1p[p]_cplx

1657. GAL1PPpp_Agp[p]_A
   Alpha-D-Galactose 1-phosphate [compartment p] + H2O [compartment p] + Agp_mono [compartment p] -> Agp_gal1p[p]_cplx

1658. DM_Agp_mono[p]
   Agp_mono [compartment p] + DM_Agp_mono[p]_ProtM_min_slack + 100000 DM_Agp_mono[p]_ProtM_max_slack ->

1659. b1002_maturation1
   Def_mono + Map_mono + b1002 [aa] <-> b1002_def_map_cplx

1660. b1006_maturation1
   Def_mono + Map_mono + b1006 [aa] <-> b1006_def_map_cplx

1661. b1006_maturation2
   b1006_def_map_cplx + 2 H2O -> Def_mono_inact + Map_mono_inact + b1006 [mitochondrion] + for + met-L

1662. b1006_fold_spon
   b1006 [mitochondrion] -> YcdG_mono

1663. YcdG_export[p]
   YcdG_mono -> YcdG_mono [compartment p]

1664. URAt2rpp_YcdG[p]_A
   H+ [compartment p] + ura [compartment p] + YcdG_mono [compartment p] -> YcdG_ura[p]_cplx

1665. URAt2rpp_YcdG[p]_E
   H+ + ura + YcdG_mono [compartment p] -> YcdG_ura_cplx_R

1666. DM_YcdG_mono[p]
   YcdG_mono [compartment p] + DM_YcdG_mono[p]_ProtM_min_slack + 100000 DM_YcdG_mono[p]_ProtM_max_slack ->

1667. b1007_maturation1
   Def_mono + Map_mono + b1007 [aa] <-> b1007_def_map_cplx

1668. b1007_maturation2
   b1007_def_map_cplx + 2 H2O -> Def_mono_inact + Map_mono_inact + b1007 [mitochondrion] + for + met-L

1669. b1007_fold_spon
   b1007 [mitochondrion] -> YcdH_mono

1670. b1008_maturation1
   Def_mono + Map_mono + b1008 [aa] <-> b1008_def_map_cplx

1671. b1008_maturation2
   b1008_def_map_cplx + 2 H2O -> Def_mono_inact + Map_mono_inact + b1008 [mitochondrion] + for + met-L

1672. b1008_fold_spon
   b1008 [mitochondrion] -> YcdI_mono

1673. b1009_maturation1
   Def_mono + Map_mono + b1009 [aa] <-> b1009_def_map_cplx

1674. b1009_maturation2
   b1009_def_map_cplx + 2 H2O -> Def_mono_inact + Map_mono_inact + b1009 [mitochondrion] + for + met-L

1675. b1009_fold_spon
   b1009 [mitochondrion] -> RarA_mono

1676. b1010_maturation1
   Def_mono + Map_mono + b1010 [aa] <-> b1010_def_map_cplx

1677. b1010_maturation2
   b1010_def_map_cplx + 2 H2O -> Def_mono_inact + Map_mono_inact + b1010 [mitochondrion] + for + met-L

1678. b1010_fold_spon
   b1010 [mitochondrion] -> YcdK_mono

1679. b1011_maturation1
   Def_mono + Map_mono + b1011 [aa] <-> b1011_def_map_cplx

1680. b1011_maturation2
   b1011_def_map_cplx + 2 H2O -> Def_mono_inact + Map_mono_inact + b1011 [mitochondrion] + for + met-L

1681. b1011_fold_spon
   b1011 [mitochondrion] -> YcdL_mono

1682. b1012_fold_spon
   b1012 [mitochondrion] -> YcdM_mono

1683. b1012_maturation1
   Def_mono + Map_mono + b1012 [aa] <-> b1012_def_map_cplx

1684. b1014_maturation1
   Def_mono + b1014 [aa] <-> b1014_def_cplx

1685. b1014_maturation2
   b1014_def_cplx + 2 H2O -> Def_mono_inact + b1014 [mitochondrion] + for + met-L

1686. b1014_fold_KJE_1
   DnaJ_dim + DnaK_mono.ATP + b1014 [mitochondrion] <-> b1014_m_DnaKJ_complex

1687. b1014_fold_spon
   b1014 [mitochondrion] -> PutA_mono

1688. b1015_maturation1
   Def_mono + Map_mono + b1015 [aa] <-> b1015_def_map_cplx

1689. b1015_maturation2
   b1015_def_map_cplx + 2 H2O -> Def_mono_inact + Map_mono_inact + b1015 [mitochondrion] + for + met-L

1690. b1015_fold_spon
   b1015 [mitochondrion] -> PutP_mono

1691. PutP_export[p]
   PutP_mono -> PutP_mono [compartment p]

1692. PPAt4pp_PutP[p]_A
   Sodium [compartment p] + ppa [compartment p] + PutP_mono [compartment p] -> PutP_ppa[p]_cplx

1693. PROt4pp_PutP[p]_A
   Sodium [compartment p] + pro-L [compartment p] + PutP_mono [compartment p] -> PutP_pro-L[p]_cplx

1694. DM_PutP_mono[p]
   PutP_mono [compartment p] + DM_PutP_mono[p]_ProtM_min_slack + 100000 DM_PutP_mono[p]_ProtM_max_slack ->

1695. b1033_maturation1
   Def_mono + b1033 [aa] <-> b1033_def_cplx

1696. b1033_maturation2
   b1033_def_cplx + H2O -> Def_mono_inact + b1033 [mitochondrion] + for

1697. b1033_fold_spon
   b1033 [mitochondrion] -> YcdW_mono

1698. b1054_maturation1
   Def_mono + Map_mono + b1054 [aa] <-> b1054_def_map_cplx

1699. b1054_maturation2
   b1054_def_map_cplx + 2 H2O -> Def_mono_inact + Map_mono_inact + b1054 [mitochondrion] + for + met-L

1700. b1054_fold_spon
   b1054 [mitochondrion] -> LpxL_mono

1701. b1058_maturation1
   Def_mono + Map_mono + b1058 [aa] <-> b1058_def_map_cplx

1702. b1058_maturation2
   b1058_def_map_cplx + 2 H2O -> Def_mono_inact + Map_mono_inact + b1058 [mitochondrion] + for + met-L

1703. b1058_fold_spon
   b1058 [mitochondrion] -> YceO_mono

1704. b1059_maturation1
   Def_mono + Map_mono + b1059 [aa] <-> b1059_def_map_cplx

1705. b1059_maturation2
   b1059_def_map_cplx + 2 H2O -> Def_mono_inact + Map_mono_inact + b1059 [mitochondrion] + for + met-L

1706. b1059_fold_spon
   b1059 [mitochondrion] -> SolA_mono

1707. b1062_maturation1
   Def_mono + Map_mono + b1062 [aa] <-> b1062_def_map_cplx

1708. b1062_maturation2
   b1062_def_map_cplx + 2 H2O -> Def_mono_inact + Map_mono_inact + b1062 [mitochondrion] + for + met-L

1709. b1062_fold_GroEL/ES_1
   GroEL.(7)ADP.cisGroES + 7 ATP C10H12N5O13P3 + b1062 [mitochondrion] + transGroES_hepta -> 7 ADP C10H12N5O10P2 + b1062_m_GroEL.(7)ATP.transGroES + cisGroES_hepta

1710. b1062_fold_KJE_1
   DnaJ_dim + DnaK_mono.ATP + b1062 [mitochondrion] <-> b1062_m_DnaKJ_complex

1711. b1064_maturation1
   Def_mono + b1064 [aa] <-> b1064_def_cplx

1712. b1064_maturation2
   b1064_def_cplx + H2O -> Def_mono_inact + b1064 [mitochondrion] + for

1713. b1064_fold_spon
   b1064 [mitochondrion] -> GrxB_mono

1714. b1066_maturation1
   Def_mono + Map_mono + b1066 [aa] <-> b1066_def_map_cplx

1715. b1066_maturation2
   b1066_def_map_cplx + 2 H2O -> Def_mono_inact + Map_mono_inact + b1066 [mitochondrion] + for + met-L

1716. b1066_fold_GroEL/ES_1
   GroEL.(7)ADP.cisGroES + 7 ATP C10H12N5O13P3 + b1066 [mitochondrion] + transGroES_hepta -> 7 ADP C10H12N5O10P2 + b1066_m_GroEL.(7)ATP.transGroES + cisGroES_hepta

1717. b1084_maturation1
   Def_mono + b1084 [aa] <-> b1084_def_cplx

1718. b1084_maturation2
   b1084_def_cplx + H2O -> Def_mono_inact + b1084 [mitochondrion] + for

1719. b1084_fold_spon
   b1084 [mitochondrion] -> Rne_mono

1720. b1086_maturation1
   Def_mono + Map_mono + b1086 [aa] <-> b1086_def_map_cplx

1721. b1086_maturation2
   b1086_def_map_cplx + 2 H2O -> Def_mono_inact + Map_mono_inact + b1086 [mitochondrion] + for + met-L

1722. b1086_fold_GroEL/ES_1
   GroEL.(7)ADP.cisGroES + 7 ATP C10H12N5O13P3 + b1086 [mitochondrion] + transGroES_hepta -> 7 ADP C10H12N5O10P2 + b1086_m_GroEL.(7)ATP.transGroES + cisGroES_hepta

1723. b1088_maturation1
   Def_mono + Map_mono + b1088 [aa] <-> b1088_def_map_cplx

1724. b1088_maturation2
   b1088_def_map_cplx + 2 H2O -> Def_mono_inact + Map_mono_inact + b1088 [mitochondrion] + for + met-L

1725. b1088_fold_spon
   b1088 [mitochondrion] -> YceD_mono

1726. b1089_maturation1
   Def_mono + Map_mono + b1089 [aa] <-> b1089_def_map_cplx

1727. b1089_maturation2
   b1089_def_map_cplx + 2 H2O -> Def_mono_inact + Map_mono_inact + b1089 [mitochondrion] + for + met-L

1728. b1089_fold_spon
   b1089 [mitochondrion] -> RpmF_mono

1729. b1090_maturation1
   Def_mono + Map_mono + b1090 [aa] <-> b1090_def_map_cplx

1730. b1090_maturation2
   b1090_def_map_cplx + 2 H2O -> Def_mono_inact + Map_mono_inact + b1090 [mitochondrion] + for + met-L

1731. b1090_fold_spon
   b1090 [mitochondrion] -> PlsX_mono

1732. b1091_maturation1
   Def_mono + b1091 [aa] <-> b1091_def_cplx

1733. b1091_maturation2
   b1091_def_cplx + H2O -> Def_mono_inact + b1091 [mitochondrion] + for

1734. b1091_fold_spon
   b1091 [mitochondrion] -> FabH_mono

1735. b1092_maturation1
   Def_mono + Map_mono + b1092 [aa] <-> b1092_def_map_cplx

1736. b1092_maturation2
   b1092_def_map_cplx + 2 H2O -> Def_mono_inact + Map_mono_inact + b1092 [mitochondrion] + for + met-L

1737. b1092_fold_spon
   b1092 [mitochondrion] -> FabD_mono

1738. b1093_maturation1
   Def_mono + Map_mono + b1093 [aa] <-> b1093_def_map_cplx

1739. b1093_maturation2
   b1093_def_map_cplx + 2 H2O -> Def_mono_inact + Map_mono_inact + b1093 [mitochondrion] + for + met-L

1740. b1093_fold_GroEL/ES_1
   GroEL.(7)ADP.cisGroES + 7 ATP C10H12N5O13P3 + b1093 [mitochondrion] + transGroES_hepta -> 7 ADP C10H12N5O10P2 + b1093_m_GroEL.(7)ATP.transGroES + cisGroES_hepta

1741. b1093_fold_KJE_1
   DnaJ_dim + DnaK_mono.ATP + b1093 [mitochondrion] <-> b1093_m_DnaKJ_complex

1742. b1094_maturation1
   Def_mono + Map_mono + b1094 [aa] <-> b1094_def_map_cplx

1743. b1094_maturation2
   b1094_def_map_cplx + 2 H2O -> Def_mono_inact + Map_mono_inact + b1094 [mitochondrion] + for + met-L

1744. b1094_fold_spon
   b1094 [mitochondrion] -> AcpP_mono

1745. b1095_maturation1
   Def_mono + Map_mono + b1095 [aa] <-> b1095_def_map_cplx

1746. b1095_maturation2
   b1095_def_map_cplx + 2 H2O -> Def_mono_inact + Map_mono_inact + b1095 [mitochondrion] + for + met-L

1747. b1095_fold_GroEL/ES_1
   GroEL.(7)ADP.cisGroES + 7 ATP C10H12N5O13P3 + b1095 [mitochondrion] + transGroES_hepta -> 7 ADP C10H12N5O10P2 + b1095_m_GroEL.(7)ATP.transGroES + cisGroES_hepta

1748. b1096_maturation1
   Def_mono + b1096 [aa] <-> b1096_def_cplx

1749. b1096_maturation2
   b1096_def_cplx + H2O -> Def_mono_inact + b1096 [mitochondrion] + for

1750. b1096_fold_spon
   b1096 [mitochondrion] -> PabC_mono

1751. b1097_maturation1
   Def_mono + Map_mono + b1097 [aa] <-> b1097_def_map_cplx

1752. b1097_maturation2
   b1097_def_map_cplx + 2 H2O -> Def_mono_inact + Map_mono_inact + b1097 [mitochondrion] + for + met-L

1753. b1097_fold_spon
   b1097 [mitochondrion] -> YceG_mono

1754. b1098_maturation1
   Def_mono + Map_mono + b1098 [aa] <-> b1098_def_map_cplx

1755. b1098_maturation2
   b1098_def_map_cplx + 2 H2O -> Def_mono_inact + Map_mono_inact + b1098 [mitochondrion] + for + met-L

1756. b1098_fold_spon
   b1098 [mitochondrion] -> Tmk_mono

1757. b1099_maturation1
   Def_mono + b1099 [aa] <-> b1099_def_cplx

1758. b1099_maturation2
   b1099_def_cplx + H2O -> Def_mono_inact + b1099 [mitochondrion] + for

1759. b1099_fold_spon
   b1099 [mitochondrion] -> HolB_mono

1760. b1100_maturation1
   Def_mono + Map_mono + b1100 [aa] <-> b1100_def_map_cplx

1761. b1100_maturation2
   b1100_def_map_cplx + 2 H2O -> Def_mono_inact + Map_mono_inact + b1100 [mitochondrion] + for + met-L

1762. b1100_fold_spon
   b1100 [mitochondrion] -> YcfH_mono

1763. b1101_maturation1
   Def_mono + b1101 [aa] <-> b1101_def_cplx

1764. b1101_maturation2
   b1101_def_cplx + H2O -> Def_mono_inact + b1101 [mitochondrion] + for

1765. b1101_fold_spon
   b1101 [mitochondrion] -> PtsG_mono

1766. b1102_fold_spon
   b1102 [mitochondrion] -> FhuE_mono

1767. b1102_maturation1
   Def_mono + Map_mono + b1102 [aa] <-> b1102_def_map_cplx

1768. b1103_maturation1
   Def_mono + Map_mono + b1103 [aa] <-> b1103_def_map_cplx

1769. b1103_maturation2
   b1103_def_map_cplx + 2 H2O -> Def_mono_inact + Map_mono_inact + b1103 [mitochondrion] + for + met-L

1770. b1103_fold_spon
   b1103 [mitochondrion] -> HinT_mono

1771. b1104_maturation1
   Def_mono + Map_mono + b1104 [aa] <-> b1104_def_map_cplx

1772. b1104_maturation2
   b1104_def_map_cplx + 2 H2O -> Def_mono_inact + Map_mono_inact + b1104 [mitochondrion] + for + met-L

1773. b1104_fold_spon
   b1104 [mitochondrion] -> YcfL_mono

1774. b1105_maturation1
   Def_mono + Map_mono + b1105 [aa] <-> b1105_def_map_cplx

1775. b1105_maturation2
   b1105_def_map_cplx + 2 H2O -> Def_mono_inact + Map_mono_inact + b1105 [mitochondrion] + for + met-L

1776. b1105_fold_spon
   b1105 [mitochondrion] -> YcfM_mono

1777. b1106_maturation1
   Def_mono + Map_mono + b1106 [aa] <-> b1106_def_map_cplx

1778. b1106_maturation2
   b1106_def_map_cplx + 2 H2O -> Def_mono_inact + Map_mono_inact + b1106 [mitochondrion] + for + met-L

1779. b1106_fold_spon
   b1106 [mitochondrion] -> YcfN_mono

1780. b1107_maturation1
   Def_mono + Map_mono + b1107 [aa] <-> b1107_def_map_cplx

1781. b1107_maturation2
   b1107_def_map_cplx + 2 H2O -> Def_mono_inact + Map_mono_inact + b1107 [mitochondrion] + for + met-L

1782. b1107_fold_GroEL/ES_1
   GroEL.(7)ADP.cisGroES + 7 ATP C10H12N5O13P3 + b1107 [mitochondrion] + transGroES_hepta -> 7 ADP C10H12N5O10P2 + b1107_m_GroEL.(7)ATP.transGroES + cisGroES_hepta

1783. b1108_maturation1
   Def_mono + Map_mono + b1108 [aa] <-> b1108_def_map_cplx

1784. b1108_maturation2
   b1108_def_map_cplx + 2 H2O -> Def_mono_inact + Map_mono_inact + b1108 [mitochondrion] + for + met-L

1785. b1108_fold_spon
   b1108 [mitochondrion] -> YcfP_mono

1786. b1109_maturation1
   Def_mono + Map_mono + b1109 [aa] <-> b1109_def_map_cplx

1787. b1109_maturation2
   b1109_def_map_cplx + 2 H2O -> Def_mono_inact + Map_mono_inact + b1109 [mitochondrion] + for + met-L

1788. b1109_fold_GroEL/ES_1
   GroEL.(7)ADP.cisGroES + 7 ATP C10H12N5O13P3 + b1109 [mitochondrion] + transGroES_hepta -> 7 ADP C10H12N5O10P2 + b1109_m_GroEL.(7)ATP.transGroES + cisGroES_hepta

1789. b1109_fold_KJE_1
   DnaJ_dim + DnaK_mono.ATP + b1109 [mitochondrion] <-> b1109_m_DnaKJ_complex

1790. b1114_maturation1
   Def_mono + Map_mono + b1114 [aa] <-> b1114_def_map_cplx

1791. b1114_maturation2
   b1114_def_map_cplx + 2 H2O -> Def_mono_inact + Map_mono_inact + b1114 [mitochondrion] + for + met-L

1792. b1114_ion_BIND
   b1114 [mitochondrion] + mg2 <-> b1114_m_Mg

1793. b1119_maturation1
   Def_mono + Map_mono + b1119 [aa] <-> b1119_def_map_cplx

1794. b1119_maturation2
   b1119_def_map_cplx + 2 H2O -> Def_mono_inact + Map_mono_inact + b1119 [mitochondrion] + for + met-L

1795. b1119_fold_spon
   b1119 [mitochondrion] -> NagK_mono

1796. b1120_maturation1
   Def_mono + Map_mono + b1120 [aa] <-> b1120_def_map_cplx

1797. b1120_maturation2
   b1120_def_map_cplx + 2 H2O -> Def_mono_inact + Map_mono_inact + b1120 [mitochondrion] + for + met-L

1798. b1120_fold_spon
   b1120 [mitochondrion] -> CobB_mono

1799. b1123_fold_spon
   b1123 [mitochondrion] -> PotD_mono

1800. b1123_maturation1
   Def_mono + Map_mono + b1123 [aa] <-> b1123_def_map_cplx

1801. b1124_maturation1
   Def_mono + Map_mono + b1124 [aa] <-> b1124_def_map_cplx

1802. b1124_maturation2
   b1124_def_map_cplx + 2 H2O -> Def_mono_inact + Map_mono_inact + b1124 [mitochondrion] + for + met-L

1803. b1124_fold_spon
   b1124 [mitochondrion] -> PotC_mono

1804. b1125_maturation1
   Def_mono + Map_mono + b1125 [aa] <-> b1125_def_map_cplx

1805. b1125_maturation2
   b1125_def_map_cplx + 2 H2O -> Def_mono_inact + Map_mono_inact + b1125 [mitochondrion] + for + met-L

1806. b1125_fold_spon
   b1125 [mitochondrion] -> PotB_mono

1807. b1126_maturation1
   Def_mono + Map_mono + b1126 [aa] <-> b1126_def_map_cplx

1808. b1126_maturation2
   b1126_def_map_cplx + 2 H2O -> Def_mono_inact + Map_mono_inact + b1126 [mitochondrion] + for + met-L

1809. b1126_fold_spon
   b1126 [mitochondrion] -> PotA_mono

1810. b1131_maturation1
   Def_mono + b1131 [aa] <-> b1131_def_cplx

1811. b1131_maturation2
   b1131_def_cplx + H2O -> Def_mono_inact + b1131 [mitochondrion] + for

1812. b1131_fold_spon
   b1131 [mitochondrion] -> PurB_mono

1813. b1132_maturation1
   Def_mono + Map_mono + b1132 [aa] <-> b1132_def_map_cplx

1814. b1132_maturation2
   b1132_def_map_cplx + 2 H2O -> Def_mono_inact + Map_mono_inact + b1132 [mitochondrion] + for + met-L

1815. b1132_fold_spon
   b1132 [mitochondrion] -> HflD_mono

1816. b1133_maturation1
   Def_mono + Map_mono + b1133 [aa] <-> b1133_def_map_cplx

1817. b1133_maturation2
   b1133_def_map_cplx + 2 H2O -> Def_mono_inact + Map_mono_inact + b1133 [mitochondrion] + for + met-L

1818. b1133_fold_spon
   b1133 [mitochondrion] -> TrmU_mono

1819. b1134_maturation1
   Def_mono + Map_mono + b1134 [aa] <-> b1134_def_map_cplx

1820. b1134_maturation2
   b1134_def_map_cplx + 2 H2O -> Def_mono_inact + Map_mono_inact + b1134 [mitochondrion] + for + met-L

1821. b1134_fold_spon
   b1134 [mitochondrion] -> YmfB_mono

1822. b1135_maturation1
   Def_mono + Map_mono + b1135 [aa] <-> b1135_def_map_cplx

1823. b1135_maturation2
   b1135_def_map_cplx + 2 H2O -> Def_mono_inact + Map_mono_inact + b1135 [mitochondrion] + for + met-L

1824. b1135_fold_spon
   b1135 [mitochondrion] -> YmfC_mono

1825. b1136_maturation1
   Def_mono + b1136 [aa] <-> b1136_def_cplx

1826. b1136_maturation2
   b1136_def_cplx + H2O -> Def_mono_inact + b1136 [mitochondrion] + for

1827. b1136_fold_KJE_1
   DnaJ_dim + DnaK_mono.ATP + b1136 [mitochondrion] <-> b1136_m_DnaKJ_complex

1828. b1136_fold_spon
   b1136 [mitochondrion] -> Icd_mono

1829. b1185_maturation1
   Def_mono + Map_mono + b1185 [aa] <-> b1185_def_map_cplx

1830. b1185_maturation2
   b1185_def_map_cplx + 2 H2O -> Def_mono_inact + Map_mono_inact + b1185 [mitochondrion] + for + met-L

1831. b1185_fold_spon
   b1185 [mitochondrion] -> DsbB_mono

1832. b1186_maturation1
   Def_mono + Map_mono + b1186 [aa] <-> b1186_def_map_cplx

1833. b1186_maturation2
   b1186_def_map_cplx + 2 H2O -> Def_mono_inact + Map_mono_inact + b1186 [mitochondrion] + for + met-L

1834. b1186_fold_spon
   b1186 [mitochondrion] -> NhaB_mono

1835. NAt3_1p5pp_NhaB_A
   NhaB_mono + 3 H+ [compartment p] + 2 Sodium -> NhaB_na1_cplx

1836. b1189_maturation1
   Def_mono + Map_mono + b1189 [aa] <-> b1189_def_map_cplx

1837. b1189_maturation2
   b1189_def_map_cplx + 2 H2O -> Def_mono_inact + Map_mono_inact + b1189 [mitochondrion] + for + met-L

1838. b1189_fold_GroEL/ES_1
   GroEL.(7)ADP.cisGroES + 7 ATP C10H12N5O13P3 + b1189 [mitochondrion] + transGroES_hepta -> 7 ADP C10H12N5O10P2 + b1189_m_GroEL.(7)ATP.transGroES + cisGroES_hepta

1839. b1190_maturation1
   Def_mono + Map_mono + b1190 [aa] <-> b1190_def_map_cplx

1840. b1190_maturation2
   b1190_def_map_cplx + 2 H2O -> Def_mono_inact + Map_mono_inact + b1190 [mitochondrion] + for + met-L

1841. b1190_fold_GroEL/ES_1
   GroEL.(7)ADP.cisGroES + 7 ATP C10H12N5O13P3 + b1190 [mitochondrion] + transGroES_hepta -> 7 ADP C10H12N5O10P2 + b1190_m_GroEL.(7)ATP.transGroES + cisGroES_hepta

1842. b1192_maturation1
   Def_mono + Map_mono + b1192 [aa] <-> b1192_def_map_cplx

1843. b1192_maturation2
   b1192_def_map_cplx + 2 H2O -> Def_mono_inact + Map_mono_inact + b1192 [mitochondrion] + for + met-L

1844. b1192_fold_spon
   b1192 [mitochondrion] -> LdcA_mono

1845. b1193_maturation1
   Def_mono + Map_mono + b1193 [aa] <-> b1193_def_map_cplx

1846. b1193_maturation2
   b1193_def_map_cplx + 2 H2O -> Def_mono_inact + Map_mono_inact + b1193 [mitochondrion] + for + met-L

1847. b1193_fold_spon
   b1193 [mitochondrion] -> EmtA_mono

1848. EmtA_export[p]
   EmtA_mono -> EmtA_mono [compartment p]

1849. MLTGY1pp_EmtA[p]_A
   Two linked disacharide tetrapeptide murein units (uncrosslinked, middle of chain) [compartment p] + EmtA_mono [compartment p] -> EmtA_murein4p4p[p]_cplx

1850. MLTGY2pp_EmtA[p]_A
   Two linked disacharide tetrapeptide and tripeptide murein units (uncrosslinked, middle of chain) [compartment p] + EmtA_mono [compartment p] -> EmtA_murein4p3p[p]_cplx

1851. MLTGY3pp_EmtA[p]_A
   Two linked disacharide tripeptide murein units (uncrosslinked, middle of chain) [compartment p] + EmtA_mono [compartment p] -> EmtA_murein3p3p[p]_cplx

1852. MLTGY4pp_EmtA[p]_A
   murein4px4p4p [compartment p] + EmtA_mono [compartment p] -> EmtA_murein4px4p4p[p]_cplx

1853. DM_EmtA_mono[p]
   EmtA_mono [compartment p] + DM_EmtA_mono[p]_ProtM_min_slack + 100000 DM_EmtA_mono[p]_ProtM_max_slack ->

1854. b1197_fold_spon
   b1197 [mitochondrion] -> TreA_mono

1855. TreA_export[p]
   TreA_mono -> TreA_mono [compartment p]

1856. TREHpp_TreA[p]_A
   H2O [compartment p] + tre [compartment p] + TreA_mono [compartment p] -> TreA_tre[p]_cplx

1857. DM_TreA_mono[p]
   TreA_mono [compartment p] + DM_TreA_mono[p]_ProtM_min_slack + 100000 DM_TreA_mono[p]_ProtM_max_slack ->

1858. b1197_maturation1
   Def_mono + Map_mono + b1197 [aa] <-> b1197_def_map_cplx

1859. b1198_maturation1
   Def_mono + Map_mono + b1198 [aa] <-> b1198_def_map_cplx

1860. b1198_maturation2
   b1198_def_map_cplx + H2O -> Def_mono_inact + Map_mono_inact + b1198 [mitochondrion] + for

1861. b1198_fold_spon
   b1198 [mitochondrion] -> DhaH_mono

1862. b1199_maturation1
   Def_mono + Map_mono + b1199 [aa] <-> b1199_def_map_cplx

1863. b1199_maturation2
   b1199_def_map_cplx + 2 H2O -> Def_mono_inact + Map_mono_inact + b1199 [mitochondrion] + for + met-L

1864. b1199_fold_spon
   b1199 [mitochondrion] -> DhaL_mono

1865. b1200_maturation1
   Def_mono + Map_mono + b1200 [aa] <-> b1200_def_map_cplx

1866. b1200_maturation2
   b1200_def_map_cplx + 2 H2O -> Def_mono_inact + Map_mono_inact + b1200 [mitochondrion] + for + met-L

1867. b1200_fold_spon
   b1200 [mitochondrion] -> DhaK_mono

1868. b1207_maturation1
   Def_mono + Map_mono + b1207 [aa] <-> b1207_def_map_cplx

1869. b1207_maturation2
   b1207_def_map_cplx + 2 H2O -> Def_mono_inact + Map_mono_inact + b1207 [mitochondrion] + for + met-L

1870. b1207_fold_GroEL/ES_1
   GroEL.(7)ADP.cisGroES + 7 ATP C10H12N5O13P3 + b1207 [mitochondrion] + transGroES_hepta -> 7 ADP C10H12N5O10P2 + b1207_m_GroEL.(7)ATP.transGroES + cisGroES_hepta

1871. b1207_fold_KJE_1
   DnaJ_dim + DnaK_mono.ATP + b1207 [mitochondrion] <-> b1207_m_DnaKJ_complex

1872. b1208_maturation1
   Def_mono + Map_mono + b1208 [aa] <-> b1208_def_map_cplx

1873. b1208_maturation2
   b1208_def_map_cplx + 2 H2O -> Def_mono_inact + Map_mono_inact + b1208 [mitochondrion] + for + met-L

1874. b1208_fold_spon
   b1208 [mitochondrion] -> IspE_mono

1875. b1209_fold_spon
   b1209 [mitochondrion] -> LolB_mono

1876. b1209_maturation1
   Def_mono + Map_mono + b1209 [aa] <-> b1209_def_map_cplx

1877. b1210_maturation1
   Def_mono + Map_mono + b1210 [aa] <-> b1210_def_map_cplx

1878. b1210_maturation2
   b1210_def_map_cplx + 2 H2O -> Def_mono_inact + Map_mono_inact + b1210 [mitochondrion] + for + met-L

1879. b1210_fold_spon
   b1210 [mitochondrion] -> HemA_mono

1880. b1211_maturation1
   Def_mono + Map_mono + b1211 [aa] <-> b1211_def_map_cplx

1881. b1211_maturation2
   b1211_def_map_cplx + 2 H2O -> Def_mono_inact + Map_mono_inact + b1211 [mitochondrion] + for + met-L

1882. b1211_fold_spon
   b1211 [mitochondrion] -> PrfA_mono

1883. b1212_maturation1
   Def_mono + Map_mono + b1212 [aa] <-> b1212_def_map_cplx

1884. b1212_maturation2
   b1212_def_map_cplx + 2 H2O -> Def_mono_inact + Map_mono_inact + b1212 [mitochondrion] + for + met-L

1885. b1212_fold_spon
   b1212 [mitochondrion] -> PrmC_mono

1886. b1213_maturation1
   Def_mono + Map_mono + b1213 [aa] <-> b1213_def_map_cplx

1887. b1213_maturation2
   b1213_def_map_cplx + 2 H2O -> Def_mono_inact + Map_mono_inact + b1213 [mitochondrion] + for + met-L

1888. b1213_fold_spon
   b1213 [mitochondrion] -> YchQ_mono

1889. b1214_maturation1
   Def_mono + Map_mono + b1214 [aa] <-> b1214_def_map_cplx

1890. b1214_maturation2
   b1214_def_map_cplx + 2 H2O -> Def_mono_inact + Map_mono_inact + b1214 [mitochondrion] + for + met-L

1891. b1214_fold_spon
   b1214 [mitochondrion] -> YchA_mono

1892. b1215_maturation1
   Def_mono + b1215 [aa] <-> b1215_def_cplx

1893. b1215_maturation2
   b1215_def_cplx + H2O -> Def_mono_inact + b1215 [mitochondrion] + for

1894. b1215_fold_GroEL/ES_1
   GroEL.(7)ADP.cisGroES + 7 ATP C10H12N5O13P3 + b1215 [mitochondrion] + transGroES_hepta -> 7 ADP C10H12N5O10P2 + b1215_m_GroEL.(7)ATP.transGroES + cisGroES_hepta

1895. b1215_fold_KJE_1
   DnaJ_dim + DnaK_mono.ATP + b1215 [mitochondrion] <-> b1215_m_DnaKJ_complex

1896. b1216_maturation1
   Def_mono + Map_mono + b1216 [aa] <-> b1216_def_map_cplx

1897. b1216_maturation2
   b1216_def_map_cplx + 2 H2O -> Def_mono_inact + Map_mono_inact + b1216 [mitochondrion] + for + met-L

1898. b1216_fold_spon
   b1216 [mitochondrion] -> ChaA_mono

1899. CA2t3pp_ChaA_A
   ChaA_mono + ca2 + H+ [compartment p] -> ChaA_ca2_cplx

1900. Kt3pp_ChaA_A
   ChaA_mono + H+ [compartment p] + k -> ChaA_k_cplx

1901. NAt3pp_ChaA_A
   ChaA_mono + H+ [compartment p] + Sodium -> ChaA_na1_cplx

1902. b1223_maturation1
   Def_mono + Map_mono + b1223 [aa] <-> b1223_def_map_cplx

1903. b1223_maturation2
   b1223_def_map_cplx + 2 H2O -> Def_mono_inact + Map_mono_inact + b1223 [mitochondrion] + for + met-L

1904. b1223_fold_spon
   b1223 [mitochondrion] -> NarK_mono

1905. NarK_export[p]
   NarK_mono -> NarK_mono [compartment p]

1906. NO2t2rpp_NarK[p]_A
   H+ [compartment p] + no2 [compartment p] + NarK_mono [compartment p] -> NarK_no2[p]_cplx

1907. NO3t7pp_NarK[p]_A
   no2 + no3 [compartment p] + NarK_mono [compartment p] -> NarK_no3[p]_cplx

1908. NO2t2rpp_NarK[p]_E
   H+ + no2 + NarK_mono [compartment p] -> NarK_no2_cplx_R

1909. DM_NarK_mono[p]
   NarK_mono [compartment p] + DM_NarK_mono[p]_ProtM_min_slack + 100000 DM_NarK_mono[p]_ProtM_max_slack ->

1910. b1224_maturation1
   Def_mono + Map_mono + b1224 [aa] <-> b1224_def_map_cplx

1911. b1224_maturation2
   b1224_def_map_cplx + 2 H2O -> Def_mono_inact + Map_mono_inact + b1224 [mitochondrion] + for + met-L

1912. b1224_fold_KJE_1
   DnaJ_dim + DnaK_mono.ATP + b1224 [mitochondrion] <-> b1224_m_DnaKJ_complex

1913. b1224_fold_spon
   b1224 [mitochondrion] -> NarG_mono

1914. b1225_maturation1
   Def_mono + b1225 [aa] <-> b1225_def_cplx

1915. b1225_maturation2
   b1225_def_cplx + H2O -> Def_mono_inact + b1225 [mitochondrion] + for

1916. b1225_fold_spon
   b1225 [mitochondrion] -> NarH_mono

1917. b1226_maturation1
   Def_mono + Map_mono + b1226 [aa] <-> b1226_def_map_cplx

1918. b1226_maturation2
   b1226_def_map_cplx + 2 H2O -> Def_mono_inact + Map_mono_inact + b1226 [mitochondrion] + for + met-L

1919. b1226_fold_spon
   b1226 [mitochondrion] -> NarJ_mono

1920. b1227_maturation1
   Def_mono + b1227 [aa] <-> b1227_def_cplx

1921. b1227_maturation2
   b1227_def_cplx + H2O -> Def_mono_inact + b1227 [mitochondrion] + for

1922. b1227_fold_spon
   b1227 [mitochondrion] -> NarI_mono

1923. b1229_maturation1
   Def_mono + Map_mono + b1229 [aa] <-> b1229_def_map_cplx

1924. b1229_maturation2
   b1229_def_map_cplx + 2 H2O -> Def_mono_inact + Map_mono_inact + b1229 [mitochondrion] + for + met-L

1925. b1229_fold_spon
   b1229 [mitochondrion] -> Tpr_mono

1926. b1232_maturation1
   Def_mono + b1232 [aa] <-> b1232_def_cplx

1927. b1232_maturation2
   b1232_def_cplx + H2O -> Def_mono_inact + b1232 [mitochondrion] + for

1928. b1232_fold_spon
   b1232 [mitochondrion] -> PurU_mono

1929. b1236_maturation1
   Def_mono + Map_mono + b1236 [aa] <-> b1236_def_map_cplx

1930. b1236_maturation2
   b1236_def_map_cplx + 2 H2O -> Def_mono_inact + Map_mono_inact + b1236 [mitochondrion] + for + met-L

1931. b1236_fold_spon
   b1236 [mitochondrion] -> GalU_mono

1932. b1238_maturation1
   Def_mono + Map_mono + b1238 [aa] <-> b1238_def_map_cplx

1933. b1238_maturation2
   b1238_def_map_cplx + 2 H2O -> Def_mono_inact + Map_mono_inact + b1238 [mitochondrion] + for + met-L

1934. b1238_fold_spon
   b1238 [mitochondrion] -> Tdk_mono

1935. b1241_maturation1
   Def_mono + Map_mono + b1241 [aa] <-> b1241_def_map_cplx

1936. b1241_maturation2
   b1241_def_map_cplx + 2 H2O -> Def_mono_inact + Map_mono_inact + b1241 [mitochondrion] + for + met-L

1937. b1241_fold_GroEL/ES_1
   GroEL.(7)ADP.cisGroES + 7 ATP C10H12N5O13P3 + b1241 [mitochondrion] + transGroES_hepta -> 7 ADP C10H12N5O10P2 + b1241_m_GroEL.(7)ATP.transGroES + cisGroES_hepta

1938. b1241_fold_KJE_1
   DnaJ_dim + DnaK_mono.ATP + b1241 [mitochondrion] <-> b1241_m_DnaKJ_complex

1939. b1243_fold_GroEL/ES_1
   GroEL.(7)ADP.cisGroES + 7 ATP C10H12N5O13P3 + b1243 [mitochondrion] + transGroES_hepta -> 7 ADP C10H12N5O10P2 + b1243_m_GroEL.(7)ATP.transGroES + cisGroES_hepta

1940. b1243_fold_KJE_1
   DnaJ_dim + DnaK_mono.ATP + b1243 [mitochondrion] <-> b1243_m_DnaKJ_complex

1941. b1243_fold_spon
   b1243 [mitochondrion] -> OppA_mono

1942. b1243_maturation1
   Def_mono + Map_mono + b1243 [aa] <-> b1243_def_map_cplx

1943. b1244_maturation1
   Def_mono + Map_mono + b1244 [aa] <-> b1244_def_map_cplx

1944. b1244_maturation2
   b1244_def_map_cplx + 2 H2O -> Def_mono_inact + Map_mono_inact + b1244 [mitochondrion] + for + met-L

1945. b1244_fold_spon
   b1244 [mitochondrion] -> OppB_mono

1946. b1245_maturation1
   Def_mono + Map_mono + b1245 [aa] <-> b1245_def_map_cplx

1947. b1245_maturation2
   b1245_def_map_cplx + 2 H2O -> Def_mono_inact + Map_mono_inact + b1245 [mitochondrion] + for + met-L

1948. b1245_fold_spon
   b1245 [mitochondrion] -> OppC_mono

1949. b1246_maturation1
   Def_mono + Map_mono + b1246 [aa] <-> b1246_def_map_cplx

1950. b1246_maturation2
   b1246_def_map_cplx + 2 H2O -> Def_mono_inact + Map_mono_inact + b1246 [mitochondrion] + for + met-L

1951. b1246_fold_spon
   b1246 [mitochondrion] -> OppD_mono

1952. b1247_maturation1
   Def_mono + Map_mono + b1247 [aa] <-> b1247_def_map_cplx

1953. b1247_maturation2
   b1247_def_map_cplx + 2 H2O -> Def_mono_inact + Map_mono_inact + b1247 [mitochondrion] + for + met-L

1954. b1247_fold_spon
   b1247 [mitochondrion] -> OppF_mono

1955. b1248_maturation1
   Def_mono + Map_mono + b1248 [aa] <-> b1248_def_map_cplx

1956. b1248_maturation2
   b1248_def_map_cplx + 2 H2O -> Def_mono_inact + Map_mono_inact + b1248 [mitochondrion] + for + met-L

1957. b1248_fold_spon
   b1248 [mitochondrion] -> YciU_mono

1958. b1249_maturation1
   Def_mono + Map_mono + b1249 [aa] <-> b1249_def_map_cplx

1959. b1249_maturation2
   b1249_def_map_cplx + 2 H2O -> Def_mono_inact + Map_mono_inact + b1249 [mitochondrion] + for + met-L

1960. b1249_fold_spon
   b1249 [mitochondrion] -> Cls_mono

1961. Cls_export[p]
   Cls_mono -> Cls_mono [compartment p]

1962. CLPNS120pp_Cls[p]_A
   2 Phosphatidylglycerol (didodecanoyl, n-C12:0) [compartment p] + Cls_mono [compartment p] -> Cls_pg120[p]_cplx

1963. CLPNS140pp_Cls[p]_A
   2 Phosphatidylglycerol (ditetradecanoyl, n-C14:0) [compartment p] + Cls_mono [compartment p] -> Cls_pg140[p]_cplx

1964. CLPNS141pp_Cls[p]_A
   2 Phosphatidylglycerol (ditetradec-7-enoyl, n-C14:1) [compartment p] + Cls_mono [compartment p] -> Cls_pg141[p]_cplx

1965. CLPNS160pp_Cls[p]_A
   2 Phosphatidylglycerol (dihexadecanoyl, n-C16:0) [compartment p] + Cls_mono [compartment p] -> Cls_pg160[p]_cplx

1966. CLPNS161pp_Cls[p]_A
   2 Phosphatidylglycerol (dihexadec-9-enoyl, n-C16:1) [compartment p] + Cls_mono [compartment p] -> Cls_pg161[p]_cplx

1967. CLPNS180pp_Cls[p]_A
   2 Phosphatidylglycerol (dioctadecanoyl, n-C18:0) [compartment p] + Cls_mono [compartment p] -> Cls_pg180[p]_cplx

1968. CLPNS181pp_Cls[p]_A
   2 Phosphatidylglycerol (dioctadec-11-enoyl, n-C18:1) [compartment p] + Cls_mono [compartment p] -> Cls_pg181[p]_cplx

1969. CLPNS120pp_Cls[p]_E
   Cardiolipin (tetradodecanoyl, n-C12:0) [compartment p] + glyc [compartment p] + Cls_mono [compartment p] -> Cls_clpn120[p]_cplx_R

1970. CLPNS140pp_Cls[p]_E
   Cardiolipin (tetratetradecanoyl, n-C14:0) [compartment p] + glyc [compartment p] + Cls_mono [compartment p] -> Cls_clpn140[p]_cplx_R

1971. CLPNS141pp_Cls[p]_E
   Cardiolipin (tetratetradec-7-enoyl, n-C14:1) [compartment p] + glyc [compartment p] + Cls_mono [compartment p] -> Cls_clpn141[p]_cplx_R

1972. CLPNS160pp_Cls[p]_E
   Cardiolipin (tetrahexadecanoyl, n-C16:0) [compartment p] + glyc [compartment p] + Cls_mono [compartment p] -> Cls_clpn160[p]_cplx_R

1973. CLPNS161pp_Cls[p]_E
   Cardiolipin (tetrahexadec-9-enoyl, n-C16:1) [compartment p] + glyc [compartment p] + Cls_mono [compartment p] -> Cls_clpn161[p]_cplx_R

1974. CLPNS180pp_Cls[p]_E
   Cardiolipin (tetraoctadecanoyl, n-C18:0) [compartment p] + glyc [compartment p] + Cls_mono [compartment p] -> Cls_clpn180[p]_cplx_R

1975. CLPNS181pp_Cls[p]_E
   Cardiolipin (tetraoctadec-11-enoyl, n-C18:1) [compartment p] + glyc [compartment p] + Cls_mono [compartment p] -> Cls_clpn181[p]_cplx_R

1976. DM_Cls_mono[p]
   Cls_mono [compartment p] + DM_Cls_mono[p]_ProtM_min_slack + 100000 DM_Cls_mono[p]_ProtM_max_slack ->

1977. b1250_maturation1
   Def_mono + Map_mono + b1250 [aa] <-> b1250_def_map_cplx

1978. b1250_maturation2
   b1250_def_map_cplx + 2 H2O -> Def_mono_inact + Map_mono_inact + b1250 [mitochondrion] + for + met-L

1979. b1250_fold_spon
   b1250 [mitochondrion] -> Kch_mono

1980. b1252_maturation1
   Def_mono + Map_mono + b1252 [aa] <-> b1252_def_map_cplx

1981. b1252_maturation2
   b1252_def_map_cplx + 2 H2O -> Def_mono_inact + Map_mono_inact + b1252 [mitochondrion] + for + met-L

1982. b1252_fold_spon
   b1252 [mitochondrion] -> TonB_mono

1983. b1260_maturation1
   Def_mono + b1260 [aa] <-> b1260_def_cplx

1984. b1260_maturation2
   b1260_def_cplx + H2O -> Def_mono_inact + b1260 [mitochondrion] + for

1985. b1260_fold_spon
   b1260 [mitochondrion] -> TrpA_mono

1986. b1261_maturation1
   Def_mono + Map_mono + b1261 [aa] <-> b1261_def_map_cplx

1987. b1261_maturation2
   b1261_def_map_cplx + 2 H2O -> Def_mono_inact + Map_mono_inact + b1261 [mitochondrion] + for + met-L

1988. b1261_fold_spon
   b1261 [mitochondrion] -> TrpB_mono

1989. b1262_maturation1
   Def_mono + Map_mono + b1262 [aa] <-> b1262_def_map_cplx

1990. b1262_maturation2
   b1262_def_map_cplx + 2 H2O -> Def_mono_inact + Map_mono_inact + b1262 [mitochondrion] + for + met-L

1991. b1262_fold_spon
   b1262 [mitochondrion] -> TrpC_mono

1992. b1263_maturation1
   Def_mono + Map_mono + b1263 [aa] <-> b1263_def_map_cplx

1993. b1263_maturation2
   b1263_def_map_cplx + 2 H2O -> Def_mono_inact + Map_mono_inact + b1263 [mitochondrion] + for + met-L

1994. b1263_fold_spon
   b1263 [mitochondrion] -> TrpD_mono

1995. b1264_maturation1
   Def_mono + b1264 [aa] <-> b1264_def_cplx